Cysteine and methionine metabolism in alpha proteobacterium HIMB5
Subsystem of Path2Models BMID000000142734, a genome-scale metabolic model of alpha proteobacterium HIMB5. It holds 24 reactions and 16 genes.
The model assigns no subsystems; reactions are grouped by the KEGG pathway of their KEGG reaction, so a group may be only a fragment of its pathway. Arrows are two-way because the pipeline did not curate directions.

1. ATP:L-aspartate 4-phosphotransferase, EC 2.7.2.4
   ATP + L-aspartate(1-) ⇌ 4-phosphonato-L-aspartic acid(2-) + ADP  (intracellular)
   Genes: HIMB5_00011450

2. L-Aspartate-4-semialdehyde:NADP+ oxidoreductase (phosphorylating), EC 1.2.1.11
   H(+) + 4-phosphonato-L-aspartic acid(2-) + NADPH ⇌ L-aspartate 4-semialdehyde + NADP(+) + phosphate  (intracellular)
   Genes: HIMB5_00000100

3. L-Homoserine:NAD+ oxidoreductase, EC 1.1.1.3
   H(+) + NADH(2-) + L-aspartate 4-semialdehyde ⇌ L-homoserine zwitterion + NAD(+)  (intracellular)
   Genes: HIMB5_00006830

4. L-homoserine:NADP+ oxidoreductase, EC 1.1.1.3
   H(+) + L-aspartate 4-semialdehyde + NADPH ⇌ L-homoserine zwitterion + NADP(+)  (intracellular)
   Genes: HIMB5_00006830

5. Acetyl-CoA:L-homoserine O-acetyltransferase, EC 2.3.1.31
   CoA + O-acetyl-L-homoserine zwitterion ⇌ acetyl-CoA(4-) + L-homoserine zwitterion  (intracellular)
   Genes: HIMB5_00000400

6. acetyl-CoA:L-serine O-acetyltransferase, EC 2.3.1.30
   CoA + O-acetyl-L-serine zwitterion ⇌ acetyl-CoA(4-) + L-serine  (intracellular)
   Genes: HIMB5_00003820

7. Methylthioadenosine methylthioribohydrolase, EC 3.2.2.16, 3.2.2.9
   adenine + 5-S-methyl-5-thio-alpha-D-ribofuranose ⇌ 5'-S-methyl-5'-thioadenosine + H2O  (intracellular)
   Genes: HIMB5_00004150

8. S-adenosylmethioninamine:putrescine 3-aminopropyltransferase, EC 2.5.1.16
   H(+) + spermidine(3+) + 5'-S-methyl-5'-thioadenosine ⇌ putrescine + S-adenosylmethioninaminium  (intracellular)
   Genes: HIMB5_00004160

9. S-adenosylmethioninamine:spermidine 3-aminopropyltransferase, EC 2.5.1.16, 2.5.1.22
   H(+) + 5'-S-methyl-5'-thioadenosine + spermine(4+) ⇌ spermidine(3+) + S-adenosylmethioninaminium  (intracellular)
   Genes: HIMB5_00004160

10. L-cystathionine L-homocysteine-lyase (deaminating; pyruvate-forming), EC 4.4.1.8
   H2O + L-cystathionine dizwitterion ⇌ homocysteine zwitterion + NH4(+) + pyruvate  (intracellular)
   Genes: HIMB5_00004890

11. S-Adenosyl-L-homocysteine hydrolase, EC 3.3.1.1
   S-adenosyl-L-homocysteine + H2O ⇌ homocysteine zwitterion + adenosine  (intracellular)
   Genes: HIMB5_00000590

12. O-acetyl-L-homoserine:hydrogen sulfide S-(3-amino-3-carboxypropyl)transferase, EC 2.5.1.49, 4.2.99.10, 4.2.99.8
   O-acetyl-L-homoserine zwitterion + hydrogen sulfide ⇌ homocysteine zwitterion + acetate  (intracellular)
   Genes: HIMB5_00006880

13. O3-acetyl-L-serine:hydrogen-sulfide 2-amino-2-carboxyethyltransferase, EC 2.5.1.47, 2.5.1.49, 2.5.1.65, 4.2.99.8
   acetate + L-cysteine zwitterion ⇌ O-acetyl-L-serine zwitterion + hydrogen sulfide  (intracellular)
   Genes: HIMB5_00003810

14. L-Cysteine hydrogen-sulfide-lyase (deaminating; pyruvate-forming), EC 4.1.99.1, 4.4.1.1, 4.4.1.8
   H2O + L-cysteine zwitterion ⇌ H(+) + NH4(+) + pyruvate + hydrogen sulfide  (intracellular)
   Genes: HIMB5_00004890

15. L-Cystine L-Cysteine-lyase (deaminating), EC 4.4.1.1, 4.4.1.8
   H2O + L-cystine zwitterion ⇌ NH4(+) + pyruvate + 3-disulfanyl-L-alanine zwitterion  (intracellular)
   Genes: HIMB5_00004890

16. 3-sulfolactate bisulfite-lyase, EC 4.4.1.24
   pyruvate + HSO(3)(-) ⇌ 3-sulfonatolactate(2-)  (intracellular)
   Genes: HIMB5_00005030 or HIMB5_00005040

17. 3-Mercaptopyruvate:cyanide sulfurtransferase, EC 2.8.1.2
   pyruvate + trioxidosulfanidosulfate(1-) ⇌ 3-mercaptopyruvate + HSO(3)(-)  (intracellular)
   Genes: HIMB5_00000680

18. L-cysteine:2-oxoglutarate aminotransferase, EC 2.6.1.1
   2-oxoglutarate + L-cysteine zwitterion ⇌ 3-mercaptopyruvate + glutamate(1-)  (intracellular)
   Genes: HIMB5_00001730

19. L-Cysteine:2-oxoglutarate aminotransferase, EC 2.6.1.1, 2.6.1.3
   2-oxoglutarate + L-cysteine zwitterion ⇌ 3-mercaptopyruvate + L-glutamate  (intracellular)
   Genes: HIMB5_00001730

20. L-cysteate:2-oxoglutarate aminotransferase, EC 2.6.1.1
   2-oxoglutarate + L-cysteate(1-) ⇌ 3-sulfonatopyruvate(2-) + L-glutamate  (intracellular)
   Genes: HIMB5_00001730

21. 3-sulfino-L-alanine:2-oxoglutarate aminotransferase, EC 2.6.1.-, 2.6.1.1
   2-oxoglutarate + 3-sulfino-L-alanine ⇌ 3-sulfinyl-pyruvate + L-glutamate  (intracellular)
   Genes: HIMB5_00001730

22. O-acetyl-L-homoserine acetate-lyase (L-homocysteine forming), EC 2.5.1.49
   H(+) + thioredoxin + trioxidosulfanidosulfate(1-) + O-acetyl-L-homoserine zwitterion ⇌ homocysteine zwitterion + thioredoxin disulfide + acetate + HSO(3)(-)  (intracellular)
   Genes: HIMB5_00006880

23. ATP:L-methionine S-adenosyltransferase, EC 2.5.1.6
   H2O + ATP + L-methionine zwitterion ⇌ diphosphate(3-) + S-adenosyl-L-methionine + phosphate  (intracellular)
   Genes: HIMB5_00013310

24. S-Adenosyl-L-homocysteine homocysteinylribohydrolase, EC 3.2.2.9
   adenine + S-(5-deoxy-D-ribos-5-yl)-L-homocysteine zwitterion ⇌ S-adenosyl-L-homocysteine + H2O  (intracellular)
   Genes: HIMB5_00004150

Genes: HIMB5_00011450, HIMB5_00000100, HIMB5_00006830, HIMB5_00004150, HIMB5_00004160, HIMB5_00004890, HIMB5_00013310, HIMB5_00000590, HIMB5_00003810, HIMB5_00003820, HIMB5_00001730, HIMB5_00005030, HIMB5_00005040, HIMB5_00000680, HIMB5_00000400, HIMB5_00006880